Transport of unknown mechanism in an organism or community that the file does not name
Subsystem of SRR9275272.asm1 (Gibbons-Lab/2021_microbiome_course_data), a genome-scale metabolic model of an organism or community that the file does not name. It holds 6 reactions and 1 gene.
The model file names no subsystems; reactions are grouped by the subsystem or pathway that their identifiers have in BiGG, VMH, KEGG or MetaCyc, so a group may be only a fragment of its pathway.

- Acetamide [extracellular space] -> Acetamide [cytosol]. Acetamide transport, extracellular, no gene assigned.
- Biotin [cytosol] <-> Biotin [extracellular space]. Release of biotin across the basolatral membrane, no gene assigned.
- 4,5-dihydroxy-2,3-pentanedione [cytosol] -> 4,5-dihydroxy-2,3-pentanedione [extracellular space]. DHPt, no gene assigned.
- Hydroxylamine [extracellular space] -> Hydroxylamine [cytosol]. HAMt, no gene assigned.
- Isobutanol [cytosol] -> Isobutanol [extracellular space]. IBTOLt, no gene assigned.
- Phosphate [cytosol] -> Phosphate [extracellular space]. Inorganic phosphate exchange, diffusion, encoded by k141_6_29.